One subsystem of Achromobacter xylosoxidans GCA_001276315.1 (cristalzucsd/Achromobacter_xylosoxidans), a genome-scale metabolic model of Achromobacter xylosoxidans: 11 reactions and 11 genes.
The model file names no subsystems; reactions are grouped by the subsystem or pathway that their identifiers have in BiGG, VMH, KEGG or MetaCyc, so a group may be only a fragment of its pathway.

1. Sedoheptulose 1,7-bisphosphate D-glyceraldehyde-3-phosphate-lyase, EC 4.1.2.13
   Sedoheptulose 1,7-bisphosphate <-> Dihydroxyacetone phosphate + D-Erythrose 4-phosphate  (cytoplasm)
   Genes: G_KOQ58934__46__1

2. Transaldolase, EC 2.2.1.2
   Glyceraldehyde 3-phosphate + Sedoheptulose 7-phosphate <-> D-Erythrose 4-phosphate + D-Fructose 6-phosphate  (cytoplasm)
   Genes: G_KOQ56987__46__1 or G_KOQ56987__46__1

3. Transketolase, EC 2.2.1.1
   D-Xylulose 5-phosphate + D-Erythrose 4-phosphate <-> Glyceraldehyde 3-phosphate + D-Fructose 6-phosphate  (cytoplasm)
   Genes: (G_KOQ61259__46__1 and G_KOQ61258__46__1) or G_KOQ58890__46__1

4. Transketolase, EC 2.2.1.1
   Alpha-D-Ribose 5-phosphate + D-Xylulose 5-phosphate <-> Glyceraldehyde 3-phosphate + Sedoheptulose 7-phosphate  (cytoplasm)
   Genes: G_KOQ58890__46__1 or G_KOQ61258__46__1 or G_KOQ58890__46__1

5. Ribose-5-phosphate isomerase, EC 5.3.1.6
   Alpha-D-Ribose 5-phosphate <-> D-Ribulose 5-phosphate  (cytoplasm)
   Genes: G_KOQ53114__46__1

6. Ribulose 5-phosphate 3-epimerase, EC 5.1.3.1
   D-Ribulose 5-phosphate <-> D-Xylulose 5-phosphate  (cytoplasm)
   Genes: G_KOQ60386__46__1

7. Glucose 6-phosphate dehydrogenase, EC 1.1.1.363, 1.1.1.49
   NADP+ + D-Glucose 6-phosphate <-> H+ + 6-phospho-D-glucono-1,5-lactone + NADPH  (cytoplasm)
   Genes: G_KOQ54642__46__1

8. 6-phosphogluconolactonase, EC 3.1.1.31
   H2O + 6-phospho-D-glucono-1,5-lactone -> H+ + 6-Phospho-D-gluconate  (cytoplasm)
   Genes: G_KOQ57129__46__1

9. 6-phosphogluconate dehydratase, EC 4.2.1.12
   6-Phospho-D-gluconate -> H2O + 2-Dehydro-3-deoxy-D-gluconate 6-phosphate  (cytoplasm)
   Genes: G_KOQ54899__46__1

10. 2-dehydro-3-deoxy-phosphogluconate aldolase, EC 4.1.2.14, 4.1.2.55
   2-Dehydro-3-deoxy-D-gluconate 6-phosphate -> Glyceraldehyde 3-phosphate + Pyruvate  (cytoplasm)
   Genes: G_KOQ57008__46__1

11. Phosphogluconate dehydrogenase, EC 1.1.1.44, 1.1.1.351
   6-Phospho-D-gluconate + NADP+ -> D-Ribulose 5-phosphate + NADPH + CO2  (cytoplasm)

Genes: G_KOQ57008__46__1, G_KOQ60386__46__1, G_KOQ56987__46__1, G_KOQ58890__46__1, G_KOQ61258__46__1, G_KOQ54899__46__1, G_KOQ58934__46__1, G_KOQ61259__46__1, G_KOQ53114__46__1, G_KOQ54642__46__1, G_KOQ57129__46__1

Subsystem: Pentose phosphate pathway